Cell Envelope Biosynthesis in an organism or community that the file does not name
Subsystem of ZS_bin_9_pep (JianfengLiu1/Biohydrogen_GEMs_iMeta), a genome-scale metabolic model of an organism or community that the file does not name. It holds 17 reactions and 14 genes.
The model file names no subsystems; reactions are grouped by the subsystem or pathway that their identifiers have in BiGG, VMH, KEGG or MetaCyc, so a group may be only a fragment of its pathway.

reaction | equation | compartment | EC | gene rule | PMID
ALAALAr: D-alanine-D-alanine ligase (reversible) | 2 D-Alanine + ATP <-> ADP + D-Alanyl-D-alanine + H+ + Phosphate | cytosol | 6.3.2.4 | ZS_bin_9_GM000248 or ZS_bin_9_GM001820 | -
UGMDDS: UDP-N-acetylmuramoyl-L-alanyl-D-glutamyl-meso-2,6-diaminopimeloyl-D-alanyl-D-alanine synthetase | D-Alanyl-D-alanine + ATP + UDP-N-acetylmuramoyl-L-alanyl-D-gamma-glutamyl-meso-2,6-diaminopimelate -> ADP + H+ + Phosphate + UDP-N-acetylmuramoyl-L-alanyl-D-glutamyl-meso-2,6-diaminopimeloyl-D-alanyl-D-alanine | cytosol | 6.3.2.10 | - | -
PAPPT3: Phospho-N-acetylmuramoyl-pentapeptide-transferase (meso-2,6-diaminopimelate) | Undecaprenyl phosphate + UDP-N-acetylmuramoyl-L-alanyl-D-glutamyl-meso-2,6-diaminopimeloyl-D-alanyl-D-alanine -> Undecaprenyl-diphospho-N-acetylmuramoyl-L-alanyl-D-glutamyl-meso-2,6-diaminopimeloyl-D-alanyl-D-alanine + UMP | cytosol | 2.7.8.13 | ZS_bin_9_GM000376 | -
UAGPT3: UDP-N-acetylglucosamine-N-acetylmuramyl-(pentapeptide)pyrophosphoryl-undecaprenol N-acetylglucosamine transferase | UDP-N-acetyl-D-glucosamine + Undecaprenyl-diphospho-N-acetylmuramoyl-L-alanyl-D-glutamyl-meso-2,6-diaminopimeloyl-D-alanyl-D-alanine -> H+ + Undecaprenyl-diphospho-N-acetylmuramoyl-(N-acetylglucosamine)-L-ala-D-glu-meso-2,6-diaminopimeloyl-D-ala-D-ala + UDP | cytosol | 2.4.1.227 | ZS_bin_9_GM000149 or ZS_bin_9_GM001087 | -
FACOAE160: Fatty-acid-CoA thioesterase (hexadecanoate) | H2O + Palmitoyl-CoA (n-C16:0CoA) -> CoA + H+ + Hexadecanoate (n-C16:0) | cytosol | 3.1.2.2, 3.1.2.22 | - | -
FACOAE180: Fatty-acid-CoA thioesterase (octadecanoate) | H2O + Stearoyl-CoA (n-C18:0CoA) -> CoA + H+ + Octadecanoate (n-C18:0) | cytosol | 3.1.2.2 | - | -
FACOAE181: Fatty-acid-CoA thioesterase (octadecenoate) | H2O + Octadecenoyl-CoA (n-C18:1CoA) -> CoA + H+ + Octadecenoate (n-C18:1) | cytosol | - | - | -
FACOAE80: Fatty-acid-CoA thioesterase (octanoate) | H2O + Octanoyl-CoA (n-C8:0CoA) -> CoA + H+ + Octanoate (n-C8:0) | cytosol | - | - | -
MAN1PT2: Mannose-1-phosphate guanylyltransferase (GDP) | GDP + H+ + D-Mannose 1-phosphate -> GDP-D-mannose + Phosphate | cytosol | 2.7.7.22 | ZS_bin_9_GM000843 or ZS_bin_9_GM001392 | -
GDPMNH: GDP-mannose mannosyl hydrolase | GDP-D-mannose + H2O -> GDP + H+ + D-Mannose | cytosol | - | - | -
UAGCVT: UDP-N-acetylglucosamine 1-carboxyvinyltransferase | Phosphoenolpyruvate + UDP-N-acetyl-D-glucosamine -> Phosphate + UDP-N-acetyl-3-O-(1-carboxyvinyl)-D-glucosamine | cytosol | 2.5.1.7 | ZS_bin_9_GM000472 | -
UAPGR: UDP-N-acetylenolpyruvoylglucosamine reductase | H+ + NADPH + UDP-N-acetyl-3-O-(1-carboxyvinyl)-D-glucosamine -> NADP+ + UDP-N-acetylmuramate | cytosol | 1.3.1.98 | ZS_bin_9_GM000994 | -
UAMAS: UDP-N-acetylmuramoyl-L-alanine synthetase | L-Alanine + ATP + UDP-N-acetylmuramate -> ADP + H+ + Phosphate + UDP-N-acetylmuramoyl-L-alanine | cytosol | 6.3.2.8 | ZS_bin_9_GM000373 or ZS_bin_9_GM000953 | -
UAMAGS: UDP-N-acetylmuramoyl-L-alanyl-D-glutamate synthetase | ATP + D-Glutamate + UDP-N-acetylmuramoyl-L-alanine -> ADP + H+ + Phosphate + UDP-N-acetylmuramoyl-L-alanyl-D-glutamate | cytosol | 6.3.2.9 | ZS_bin_9_GM001476 | -
UAAGDS: UDP-N-acetylmuramoyl-L-alanyl-D-glutamyl-meso-2,6-diaminopimelate synthetase | Meso-2,6-Diaminoheptanedioate + ATP + UDP-N-acetylmuramoyl-L-alanyl-D-glutamate -> ADP + H+ + Phosphate + UDP-N-acetylmuramoyl-L-alanyl-D-gamma-glutamyl-meso-2,6-diaminopimelate | cytosol | 6.3.2.13 | ZS_bin_9_GM000377 | -
UDCPDP: Undecaprenyl-diphosphatase | H2O + Undecaprenyl diphosphate -> H+ + Phosphate + Undecaprenyl phosphate | cytosol | - | ZS_bin_9_GM000840 | -
GF6PTA: Glutamine-fructose-6-phosphate transaminase | D-Fructose 6-phosphate + L-Glutamine -> D-Glucosamine 6-phosphate + L-Glutamate | cytosol | 2.6.1.16 | - | -